One subsystem of Lactobacillus fermentum strain S13 (Tjmoutinho/Lactobacillus), a genome-scale metabolic model of Limosilactobacillus fermentum: 9 reactions and 12 genes.
The model file names no subsystems; reactions are grouped by the subsystem or pathway that their identifiers have in BiGG, VMH, KEGG or MetaCyc, so a group may be only a fragment of its pathway.

- Phosphate + TRHL <-> D-Glucose + beta-D-Glucose 1-phosphate in the cytosol. alpha,alpha-Trehalose:orthophosphate beta-D-glucosyltransferase (EC 2.4.1.64), encoded by 1613_._138_._peg_._1568.
- Phosphate + Maltose <-> D-Glucose + beta-D-Glucose 1-phosphate in the cytosol. Maltose:phosphate 1-beta-D-glucosyltransferase (EC 2.4.1.8), encoded by 1613_._138_._peg_._1568.
- H2O + Trehalose 6-phosphate <-> D-Glucose + D-glucose-6-phosphate in the cytosol. alpha,alpha-Trehalose-6-phosphate phosphoglucohydrolase (EC 3.2.1.122, 3.2.1.93), encoded by 1613_._138_._peg_._1725.
- H2O + Amylotriose <-> D-Glucose + Maltose in the cytosol. Maltodextrin glucosidase (maltotriose) (EC 2.4.1.8, 3.2.1.20), encoded by 1613_._138_._peg_._579 or 1613_._138_._peg_._86.
- H2O + Starch <-> D-Glucose + Amylose in the cytosol. Dextrin 6-alpha-D-glucanohydrolase (EC 3.2.1.33), encoded by 1613_._138_._peg_._675 or 1613_._138_._peg_._676.
- H2O + Maltose -> 2 D-Glucose in the cytosol. maltose glucohydrolase (EC 3.2.1.20), encoded by (1613_._138_._peg_._579 or 1613_._138_._peg_._86) or 1613_._138_._peg_._576.
- beta-D-Glucose 1-phosphate <-> beta-D-Glucose 6-phosphate in the cytosol. beta-D-Glucose 1-phosphate 1,6-phosphomutase (EC 5.4.2.6), encoded by 1613_._138_._peg_._1567 or 1613_._138_._peg_._1567.
- H2O + CELB -> 2 beta-D-Glucose in the cytosol. cellobiose glucohydrolase (EC 3.2.1.21), encoded by 1613_._138_._peg_._628 or 1613_._138_._peg_._629 or 1613_._138_._peg_._679 or 1613_._138_._peg_._680.
- H2O + CELB -> 2 D-Glucose in the cytosol. cellobiose glucohydrolase (EC 3.2.1.21, 3.2.1.74), encoded by 1613_._138_._peg_._628 or 1613_._138_._peg_._629 or 1613_._138_._peg_._679 or 1613_._138_._peg_._680.

Genes: 1613_._138_._peg_._579, 1613_._138_._peg_._86, 1613_._138_._peg_._576, 1613_._138_._peg_._1568, 1613_._138_._peg_._628, 1613_._138_._peg_._629, 1613_._138_._peg_._679, 1613_._138_._peg_._680, 1613_._138_._peg_._1567, 1613_._138_._peg_._1725, 1613_._138_._peg_._675, 1613_._138_._peg_._676

Subsystem: Starch and sucrose metabolism